Chloroalkane and chloroalkene degradation in an organism or community that the file does not name
Subsystem of HOT1A3_ProkkaAnnotation_gapfill_model_SEED_model (wosnat/HOT1A3-model), a genome-scale metabolic model of an organism or community that the file does not name. It holds 7 reactions and 7 genes.
The model file names no subsystems; reactions are grouped by the subsystem or pathway that their identifiers have in BiGG, VMH, KEGG or MetaCyc, so a group may be only a fragment of its pathway.

reaction | equation | compartment | EC | gene rule | PMID
cis-1,3-Dichloropropene chlorohydrolase | H2O + cis-1,3-Dichloropropene ⇌ H+ + Cl- + cis-3-Chloro-2-propene-1-ol | cytosol_0 | 3.8.1.5 | ACZ81_RS08645 | -
1,2-Dichloroethane halidohydrolase | H2O + Dutch liquid ⇌ H+ + Cl- + 2-Chloroethanol | cytosol_0 | 3.8.1.5 | ACZ81_RS08645 | -
dichloromethane chloride lyase adding H2O chloride hydrolysing formaldehyde forming | H2O + Dichloromethane ⇌ Formaldehyde + 2 H+ + 2 Cl- | cytosol_0 | 4.5.1.3 | ACZ81_RS08480 | -
trans-1,3-Dichloropropene chlorohydrolase | H2O + trans-1,3-Dichloropropene ⇌ H+ + Cl- + trans-3-Chloro-2-propene-1-ol | cytosol_0 | 3.8.1.5 | ACZ81_RS08645 | -
trans-3-Chloro-2-propene-1-ol:NAD+ oxidoreductase | NAD + trans-3-Chloro-2-propene-1-ol ⇌ NADH + H+ + 3-Chloroallyl aldehyde | cytosol_0 | 1.1.1.1 | ACZ81_RS15785 or ACZ81_RS02770 or ACZ81_RS11285 | -
2 chloroethanol cytochrome c oxidoreductase | Pyrroloquinoline-quinone + 2-Chloroethanol ⇌ PQQH2 + 2-Chloroethanal | cytosol_0 | 1.1.2.8 | ACZ81_RS15895 or ACZ81_RS05725 | -
cis-3-Chloro-2-propene-1-ol:NAD+ oxidoreductase | NAD + cis-3-Chloro-2-propene-1-ol ⇌ NADH + H+ + cis-3-Chloroallyl aldehyde | cytosol_0 | 1.1.1.1 | ACZ81_RS02770 or ACZ81_RS11285 or ACZ81_RS15785 | -